Cardiolipin Biosynthesis CL(i-13:0/i-17:0/a-15:0/18:2(9Z,11Z))[rac] (SMP0457162)

Organism: Homo sapiens
Category: Metabolite Pathway / Metabolic

Description
Cardiolipin (CL) is an important component of the inner mitochondrial membrane where it constitutes about 20% of the total lipid composition. It is essential for the optimal function of numerous enzymes that are involved in mitochondrial energy metabolism (Wikipedia). Cardiolipin biosynthesis occurs mainly in the mitochondria, but there also exists an alternative synthesis route for CDP-diacylglycerol that takes place in the endoplasmic reticulum. This second route may supplement this pathway. All membrane-localized enzymes are coloured dark green in the image. First, dihydroxyacetone phosphate (or glycerone phosphate) from glycolysis is used by the cytosolic enzyme glycerol-3-phosphate dehydrogenase [NAD(+)] to synthesize sn-glycerol 3-phosphate. Second, the mitochondrial outer membrane enzyme glycerol-3-phosphate acyltransferase esterifies an acyl-group to the sn-1 position of sn-glycerol 3-phosphate to form 1-acyl-sn-glycerol 3-phosphate (lysophosphatidic acid or LPA). Third, the enzyme 1-acyl-sn-glycerol-3-phosphate acyltransferase converts LPA into phosphatidic acid (PA or 1,2-diacyl-sn-glycerol 3-phosphate) by esterifying an acyl-group to the sn-2 position of the glycerol backbone. PA is then transferred to the inner mitochondrial membrane to continue cardiolipin synthesis. Fourth, magnesium-dependent phosphatidate cytidylyltransferase catalyzes the conversion of PA into CDP-diacylglycerol. Fifth, CDP-diacylglycerol--glycerol-3-phosphate 3-phosphatidyltransferase synthesizes phosphatidylglycerophosphate (PGP). Sixth, phosphatidylglycerophosphatase and protein-tyrosine phosphatase dephosphorylates PGP to form phosphatidylglycerol (PG). Last, cardiolipin synthase catalyzes the synthesis of cardiolipin by transferring a phosphatidyl group from a second CDP-diacylglycerol to PG. It requires a divalent metal cation cofactor.

Reactions among these elements
1. Dihydroxyacetone phosphate + NADH => Glycerol 3-phosphate + NAD; enzyme: Glycerol-3-phosphate dehydrogenase [NAD(+)], cytoplasmic (GPD1)
2. Isotridecanoyl-CoA + Glycerol 3-phosphate => Coenzyme A + LysoPA(i-13:0/0:0); enzyme: Glycerol-3-phosphate acyltransferase (GPAM)
3. LysoPA(i-13:0/0:0) + Isoheptadecanoyl-CoA => PA(i-13:0/i-17:0) + Coenzyme A; enzyme: 1-Acyl-sn-glycerol-3-phosphate acyltransferase epsilon (AGPAT5)
4. Cytidine triphosphate + PA(i-13:0/i-17:0) => Pyrophosphate + CDP-DG(i-13:0/i-17:0); enzyme: Phosphatidate cytidylyltransferase 2 (CDS2)
5. CDP-DG(i-13:0/i-17:0) + Glycerol 3-phosphate => PGP(i-13:0/i-17:0) + Cytidine monophosphate; enzyme: CDP-diacylglycerol--glycerol-3-phosphate 3-phosphatidyltransferase, mitochondrial (PGS1)

Proteins
Glycerol-3-phosphate dehydrogenase [NAD(+)], cytoplasmic (GPD1, P21695); 1-Acyl-sn-glycerol-3-phosphate acyltransferase epsilon (AGPAT5, Q9NUQ2); Phosphatidate cytidylyltransferase 2 (CDS2, O95674); CDP-diacylglycerol--glycerol-3-phosphate 3-phosphatidyltransferase, mitochondrial (PGS1, Q32NB8); Phosphatidylglycerophosphatase and protein-tyrosine phosphatase 1 (PTPMT1, Q8WUK0); Cardiolipin synthase (CRLS1, Q9UJA2); Glycerol-3-phosphate acyltransferase

Genes in the diagram
GPAM

Metabolites
CDP-DG(a-15:0/18:2(9Z,11Z)); CDP-DG(i-13:0/i-17:0); Coenzyme A; Cytidine monophosphate; Cytidine triphosphate; Dihydroxyacetone phosphate; Glycerol 3-phosphate; Hydrogen Ion; Isoheptadecanoyl-CoA; Isotridecanoyl-CoA; LysoPA(i-13:0/0:0); NAD; NADH; PA(i-13:0/i-17:0); PG(16:0/16:0); PGP(i-13:0/i-17:0); Phosphate; Pyrophosphate; Water

References
PMID 16678169, PMID 21173190, PMID 18238778, PMID 16460752, PMID 24549054, PMID 7772607, PMID 14702039, PMID 17974005